Latilactobacillus_fuchuensis_ELA214068_testmultiplegenomes (TheMEMOLab/SalmonMicrobialGenomeAtlas_SMGA): Glycine, serine, alanine, and threonine metabolism
Organism: Latilactobacillus fuchuensis
6 reactions and 9 genes.

1. choline dehydrogenase (CHOLD), EC 1.1.1, 1.1.1.1
   Choline + NAD+ => betaine aldehyde + H+ + NADH  (cytosol)
   Genes: Latilactobacillus_fuchuensis_ELA214068__testmultiplegenomes.RAST.CDS.396 or Latilactobacillus_fuchuensis_ELA214068__testmultiplegenomes.RAST.CDS.455 or Latilactobacillus_fuchuensis_ELA214068__testmultiplegenomes.RAST.CDS.1166 or Latilactobacillus_fuchuensis_ELA214068__testmultiplegenomes.RAST.CDS.1317

2. glycine cleavage complex (GCCb), EC 2.1.2.10
   S-Aminomethyldihydrolipoylprotein + 5,6,7,8-Tetrahydrofolate => Dihydrolipolprotein + 5,10-Methylenetetrahydrofolate + Ammonium  (cytosol)
   Genes: Latilactobacillus_fuchuensis_ELA214068__testmultiplegenomes.RAST.CDS.42

3. Glycine Hydroxymethyltransferase, Reversible (GHMT2r), EC 2.1.2.1
   L-serine + 5,6,7,8-Tetrahydrofolate <=> Glycine + H2O + 5,10-Methylenetetrahydrofolate  (cytosol)
   Genes: Latilactobacillus_fuchuensis_ELA214068__testmultiplegenomes.RAST.CDS.59

4. 3-Phospho-D-glycerateNAD+ 2-oxidoreductase (PGCDr)
   3-Phospho-D-glycerate + NAD+ <=> 3-phosphonatooxypyruvate(3-) + H+ + NADH  (cytosol)
   Genes: Latilactobacillus_fuchuensis_ELA214068__testmultiplegenomes.RAST.CDS.346

5. d_Serine deaminase (SERD_D), EC 4.3.1.18
   D-serine => Ammonium + Pyruvate  (cytosol)
   Genes: Latilactobacillus_fuchuensis_ELA214068__testmultiplegenomes.RAST.CDS.602

6. L-Threonine Deaminase (THRD_L), EC 4.3.1.19
   L-threonine => 2-Oxobutanoate + Ammonium  (cytosol)
   Genes: Latilactobacillus_fuchuensis_ELA214068__testmultiplegenomes.RAST.CDS.439